AGORA2 Aeromonas dhakensis 173: Vitamin B2 metabolism
Organism: Aeromonas dhakensis 173
13 reactions and 19 genes.

reaction | equation | compartment | EC | gene rule | PMID
3,4-Dihydroxy-2-butanone-4-phosphate synthase | D-ribulose 5-phosphate(2-) → 3,4-dihydroxy-2-butanone 4-phosphate + Formate + H+ | cytosol | 4.1.99.12 | 1268076.3."2546_6.peg or 1268076.3.3711_6".peg | -
riboflavin synthase | 4-(1-D-Ribitylamino)-5-aminouracil + 3,4-dihydroxy-2-butanone 4-phosphate → 6,7-Dimethyl-8-(1-D-ribityl)lumazine + 2 H2O + phosphate | cytosol | 2.5.1.9 | 1268076.3.2547_8.peg | -
riboflavin synthase | 2 6,7-Dimethyl-8-(1-D-ribityl)lumazine → 4-(1-D-Ribitylamino)-5-aminouracil + Riboflavin | cytosol | 2.5.1.9 | 1268076.3."2196_10.peg or 1268076.3.2545_10".peg | -
Riboflavin Kinase | ATP + Riboflavin → ADP + FMN + H+ | cytosol | 2.7.1.26 | 1268076.3.3085_17_19.peg | -
FMN Adenylyltransferase | ATP + FMN + H+ → FAD + Diphosphate | cytosol | 2.7.7.2 | 1268076.3.3085_17_19.peg | -
diaminohydroxyphosphoribosylaminopryrimidine deaminase (25drapp) | 2,5-Diamino-6-(ribosylamino)-4-(3H)-pyrimidinone 5-phosphate + H2O + H+ → 5-Amino-6-(5-phosphoribosylamino)uracil + Ammonium | cytosol | 3.5.4.26 | 1268076.3.2544_2_5.peg | -
5-amino-6-(5-phosphoribosylamino)uracil reductase | 5-Amino-6-(5-phosphoribosylamino)uracil + H+ + NADPH → 5-Amino-6-(5-phosphoribitylamino)uracil + NADP+ | cytosol | 1.1.1.193 | 1268076.3.2544_2_5.peg | -
pyrimidine phosphatase | 5-Amino-6-(5-phosphoribitylamino)uracil + H2O → 4-(1-D-Ribitylamino)-5-aminouracil + phosphate | cytosol | 3.1.3.- | - | -
Ferroxidase | 4 Fe2+ + 4 H+ + O2 → 4 Fe3+ + 2 H2O | cytosol | 1.16.3.1 | F879_RS0111910 | -
GTP cyclohydrolase II | GTP + 3 H2O → 2,5-Diamino-6-hydroxy-4-(5-phosphoribosylamino)-pyrimidine + Formate + 2 H+ + Diphosphate | cytosol | 3.5.4.25 | 1268076.3."2546_6.peg or 1268076.3.2697".peg | -
diaminohydroxyphosphoribosylaminopyrimidine deaminase | 2,5-Diamino-6-hydroxy-4-(5-phosphoribosylamino)-pyrimidine + H2O + H+ → 5-Amino-6-(5-phosphoribosylamino)uracil + Ammonium | cytosol | 3.5.4.26 | (F879_RS0112900 and F879_RS0112900) or (F879_RS0121400 or WP_017780979.1) | -
GTP diphosphokinase | ATP + GTP → AMP + Guanosine 3-diphosphate 5-triphosphate + H+ | cytosol | 2.7.6.5 | F879_RS0121045 or F879_RS0116365 or WP_005309420.1 | -
5-Nucleotidase (dTMP) | H2O + NMN → phosphate + N-Ribosylnicotinamide | cytosol | 3.1.3.35, 3.1.3.5, 3.1.3.89 | (F879_RS0106935 or F879_RS0105050 or F879_RS0113260) or F879_RS0101570 | -